Path2Models BMID000000140885: Pyrimidine metabolism
Organism: Vibrio cholerae serotype O1 (strain ATCC 39315 / El Tor Inaba N16961)
70 reactions and 52 genes.
The model assigns no subsystems; reactions are grouped by the KEGG pathway of their KEGG reaction, so a group may be only a fragment of its pathway. Arrows are two-way because the pipeline did not curate directions.

1. ATP:UMP phosphotransferase, EC 2.7.4.14, 2.7.4.22, 2.7.4.25, 2.7.4.4
   UDP + ADP ⇌ ATP + UMP(2-)  (intracellular)
   Genes: VC2258 or VC1916

2. UMP:diphosphate phospho-alpha-D-ribosyltransferase, EC 2.4.2.9
   uracil + 5-phosphoribosyl diphosphate ⇌ diphosphate(3-) + UMP(2-)  (intracellular)
   Genes: VC2225

3. Orotidine-5'-phosphate:diphosphate phospho-alpha-D-ribosyl-transferase, EC 2.4.2.10
   orotate + 5-phosphoribosyl diphosphate ⇌ diphosphate(3-) + orotidine 5'-phosphate(3-)  (intracellular)
   Genes: VC0211

4. orotidine-5'-phosphate carboxy-lyase (UMP-forming), EC 4.1.1.23
   H(+) + orotidine 5'-phosphate(3-) ⇌ CO(2) + UMP(2-)  (intracellular)
   Genes: VC1911

5. ATP:uridine 5'-phosphotransferase, EC 2.7.1.48
   H(+) + ADP + UMP(2-) ⇌ uridine + ATP  (intracellular)
   Genes: VC1038

6. UTP:uridine 5'-phosphotransferase, EC 2.7.1.48
   2 H(+) + UDP + UMP(2-) ⇌ UTP (3-) + uridine  (intracellular)
   Genes: VC1038

7. GTP:uridine 5'-phosphotransferase, EC 2.7.1.48
   H(+) + uridine + GTP ⇌ H(+) + GDP(2-) + UMP(2-)  (intracellular)
   Genes: VC1038

8. GTP:cytidine 5'-phosphotransferase, EC 2.7.1.-, 2.7.1.48
   H(+) + cytidine + GTP ⇌ H(+) + GDP(2-) + CMP  (intracellular)
   Genes: VC1038

9. ITP:uridine 5'-phosphotransferase, EC 2.7.1.48
   2 H(+) + UMP(2-) + IDP ⇌ uridine + ITP(3-)  (intracellular)
   Genes: VC1038

10. ITP:cytidine 5'-phosphotransferase, EC 2.7.1.48
   2 H(+) + CMP + IDP ⇌ cytidine + ITP(3-)  (intracellular)
   Genes: VC1038

11. ATP:cytidine 5'-phosphotransferase, EC 2.7.1.-, 2.7.1.48, 2.7.1.76
   H(+) + CMP + ADP ⇌ ATP + cytidine  (intracellular)
   Genes: VC1038

12. UTP:cytidine 5'-phosphotransferase, EC 2.7.1.48
   2 H(+) + UDP + CMP ⇌ UTP (3-) + cytidine  (intracellular)
   Genes: VC1038

13. dATP:cytidine 5'-phosphotransferase, EC 2.7.1.48
   H(+) + CMP + dADP ⇌ dATP + cytidine  (intracellular)
   Genes: VC1038

14. dGTP:cytidine 5'-phosphotransferase, EC 2.7.1.48
   2 H(+) + CMP + dGDP ⇌ cytidine + dGTP(3-)  (intracellular)
   Genes: VC1038

15. dTTP:cytidine 5'-phosphotransferase, EC 2.7.1.48
   2 H(+) + dTDP + CMP ⇌ cytidine + dTTP(3-)  (intracellular)
   Genes: VC1038

16. dCTP:cytidine 5'-phosphotransferase, EC 2.7.1.48
   2 H(+) + CMP + dCDP ⇌ cytidine + dCTP(3-)  (intracellular)
   Genes: VC1038

17. dUTP:cytidine 5'-phosphotransferase, EC 2.7.1.48
   2 H(+) + CMP + dUDP ⇌ cytidine + dUTP(3-)  (intracellular)
   Genes: VC1038

18. Cytidine-5'-monophosphate phosphohydrolase, EC 3.1.3.1, 3.1.3.2, 3.1.3.5
   H2O + CMP ⇌ cytidine + phosphate  (intracellular)
   Genes: VC0531 or VC1978 or VC2174 or VCA0545

19. Cytidine aminohydrolase, EC 3.5.4.5
   H(+) + H2O + cytidine ⇌ NH4(+) + uridine  (intracellular)
   Genes: VC1231

20. UTP:ammonia ligase (ADP-forming), EC 6.3.4.2
   2 H(+) + CTP(3-) + ADP + phosphate ⇌ UTP (3-) + NH4(+) + ATP  (intracellular)
   Genes: VC2448

21. dCMP aminohydrolase, EC 3.5.4.12, 3.5.4.14
   H(+) + H2O + dCMP(2-) ⇌ NH4(+) + dUMP  (intracellular)
   Genes: VCA0840

22. ATP:dUMP phosphotransferase, EC 2.7.4.14, 2.7.4.22, 2.7.4.25, 2.7.4.4, 2.7.4.9, 2.7.4.-
   dUDP + ADP ⇌ dUMP + ATP  (intracellular)
   Genes: VC2016

23. ATP:deoxyuridine 5'-phosphotransferase, EC 2.7.1.21, 2.7.1.76
   H(+) + dUMP + ADP ⇌ ATP + 2'-deoxyuridine  (intracellular)
   Genes: VC1167

24. Deoxycytidine aminohydrolase, EC 3.5.4.14, 3.5.4.5
   H(+) + H2O + 2'-deoxycytidine ⇌ NH4(+) + 2'-deoxyuridine  (intracellular)
   Genes: VC1231

25. deoxyuridine:orthophosphate 2-deoxy-D-ribosyltransferase, EC 2.4.2.1, 2.4.2.2, 2.4.2.23, 2.4.2.4
   2'-deoxyuridine + phosphate ⇌ uracil + 2-deoxy-alpha-D-ribose 1-phosphate(2-)  (intracellular)
   Genes: VC2347 or VCA0053 or VC2349

26. thymidine:phosphate deoxy-alpha-D-ribosyltransferase, EC 2.4.2.2, 2.4.2.4
   thymidine + phosphate ⇌ thymine + 2-deoxy-alpha-D-ribose 1-phosphate(2-)  (intracellular)
   Genes: VC2349

27. Uridine:phosphate alpha-D-ribosyltransferase, EC 2.4.2.2, 2.4.2.3
   uridine + phosphate ⇌ uracil + alpha-D-ribose 1-phosphate(2-)  (intracellular)
   Genes: VC1034 or VCA0134

28. 5,10-Methylenetetrahydrofolate:dUMP C-methyltransferase, EC 2.1.1.45
   (6R)-5,10-methylenetetrahydrofolate + dUMP ⇌ dTMP + dihydrofolate(2-)  (intracellular)
   Genes: VC0675

29. ATP:dTMP phosphotransferase, EC 2.7.4.12, 2.7.4.9
   dTDP + ADP ⇌ dTMP + ATP  (intracellular)
   Genes: VC2016

30. Thymidylate 5'-phosphohydrolase, EC 3.1.3.35, 3.1.3.5
   H2O + dTMP ⇌ thymidine + phosphate  (intracellular)
   Genes: VC0531 or VC1978 or VC2174 or VCA0545

31. ATP:thymidine 5'-phosphotransferase, EC 2.7.1.21
   H(+) + dTMP + ADP ⇌ ATP + thymidine  (intracellular)
   Genes: VC1167

32. dUTP nucleotidohydrolase, EC 3.6.1.19, 3.6.1.23
   H2O + dUTP(3-) ⇌ H(+) + diphosphate(3-) + dUMP  (intracellular)
   Genes: VC0456

33. UTP:RNA uridylyltransferase, EC 2.7.7.48, 2.7.7.52, 2.7.7.6
   diphosphate(3-) + A 3'-phosphopolynucleotide ⇌ UTP (3-) + A 3'-phosphopolynucleotide  (intracellular)
   Genes: VC0328 or VC0329 or VC2571 or VC2709

34. polyribonucleotide:phosphate uridylyltransferase, EC 2.7.7.8
   UDP + A 3'-phosphopolynucleotide ⇌ A 3'-phosphopolynucleotide + phosphate  (intracellular)
   Genes: VC0647

35. CTP:RNA cytidylyltransferase (DNA-directed), EC 2.7.7.48, 2.7.7.6
   A 3'-phosphopolynucleotide + CTP(3-) ⇌ diphosphate(3-) + A 3'-phosphopolynucleotide  (intracellular)
   Genes: VC0328 or VC0329 or VC2571 or VC2709

36. polyribonucleotide:phosphate cytidylyltransferase, EC 2.7.7.8
   CDP + A 3'-phosphopolynucleotide ⇌ A 3'-phosphopolynucleotide + phosphate  (intracellular)
   Genes: VC0647

37. Deoxycytidine triphosphate:DNA deoxynucleotidyltransferase (DNA-directed), EC 2.7.7.7
   diphosphate(3-) + DNA ⇌ dCTP(3-) + DNA  (intracellular)
   Genes: VC0013 or VC0108 or VC0299 or VC0656 or VC0953 or VC1054 or VC1290 or VC2015 or VC2233 or VC2245 or VC2502

38. dCTP:uridine 5'-phosphotransferase, EC 2.7.1.48
   2 H(+) + dCDP + UMP(2-) ⇌ uridine + dCTP(3-)  (intracellular)
   Genes: VC1038

39. 2'-Deoxyuridine 5'-triphosphate:oxydized-thioredoxin 2'-oxidoreductase, EC 1.17.4.2
   thioredoxin + CTP(3-) ⇌ thioredoxin disulfide + H2O + dCTP(3-)  (intracellular)
   Genes: VCA0511

40. ATP:dCDP phosphotransferase, EC 2.7.4.6
   H(+) + ATP + dCDP ⇌ dCTP(3-) + ADP  (intracellular)
   Genes: VC0756

41. 2'-Deoxyuridine 5'-diphosphate:oxidized-thioredoxin 2'-oxidoreductase, EC 1.17.4.1
   thioredoxin + UDP ⇌ thioredoxin disulfide + H2O + dUDP  (intracellular)
   Genes: VC1255 or VC1256

42. dUTP:uridine 5'-phosphotransferase, EC 2.7.1.48
   2 H(+) + dUDP + UMP(2-) ⇌ uridine + dUTP(3-)  (intracellular)
   Genes: VC1038

43. 2'-Deoxyuridine 5'-triphosphate:oxydized-thioredoxin 2'-oxidoreductase, EC 1.17.4.2
   thioredoxin disulfide + H2O + dUTP(3-) ⇌ UTP (3-) + thioredoxin  (intracellular)
   Genes: VCA0511

44. NADPH:oxidized-thioredoxin oxidoreductase, EC 1.6.4.5, 1.8.1.9
   H(+) + thioredoxin disulfide + NADPH ⇌ thioredoxin + NADP(+)  (intracellular)
   Genes: VC1182

45. 2'-Deoxycytidine diphosphate:oxidized-thioredoxin 2'-oxidoreductase, EC 1.17.4.1
   thioredoxin + CDP ⇌ thioredoxin disulfide + H2O + dCDP  (intracellular)
   Genes: VC1255 or VC1256

46. ATP:dCMP phosphotransferase, EC 2.7.4.14, 2.7.4.25, 2.7.4.-
   dCDP + ADP ⇌ dCMP(2-) + ATP  (intracellular)
   Genes: VC1916

47. 2'-Deoxycytidine 5'-monophosphate phosphohydrolase, EC 3.1.3.-, 3.1.3.5
   H2O + dCMP(2-) ⇌ 2'-deoxycytidine + phosphate  (intracellular)
   Genes: VC0531 or VC1978 or VC2174 or VCA0545

48. dCDP nucleotidohydrolase, EC 3.6.1.12, 3.6.1.15, 3.6.1.19, 3.6.1.6, 3.6.1.9
   H2O + dCDP ⇌ H(+) + dCMP(2-) + phosphate  (intracellular)
   Genes: VC1916

49. ATP:UDP phosphotransferase, EC 2.7.4.6
   H(+) + UDP + ATP ⇌ UTP (3-) + ADP  (intracellular)
   Genes: VC0756

50. UTP:L-glutamine amido-ligase (ADP-forming), EC 6.3.4.2
   2 H(+) + CTP(3-) + ADP + L-glutamate + phosphate ⇌ UTP (3-) + H2O + ATP + L-glutamine zwitterion  (intracellular)
   Genes: VC2448

51. hydrogen-carbonate:L-glutamine amido-ligase (ADP-forming, carbamate-phosphorylating), EC 6.3.5.5
   H2O + 2 ATP + L-glutamine zwitterion + bicarbonate ⇌ 2 H(+) + carbamoyl phosphate(2-) + 2 ADP + L-glutamate + phosphate  (intracellular)
   Genes: VC2389 or VC2390

52. carbamoyl-phosphate:L-aspartate carbamoyltransferase, EC 2.1.3.2
   H(+) + N-carbamoyl-L-aspartate(2-) + phosphate ⇌ carbamoyl phosphate(2-) + L-aspartate(1-)  (intracellular)
   Genes: VC2510 or VC2511

53. Uridine triphosphate pyrophosphohydrolase, EC 3.1.3.31, 3.1.4.1, 3.6.1.19, 3.6.1.23, 3.6.1.8, 3.6.1.9
   H(+) + diphosphate(3-) + UMP(2-) ⇌ UTP (3-) + H2O  (intracellular)
   Genes: VC2450 or VC0456

54. ATP:dUDP phosphotransferase, EC 2.7.4.6
   H(+) + ATP + dUDP ⇌ dUTP(3-) + ADP  (intracellular)
   Genes: VC0756

55. dATP:uridine 5'-phosphotransferase, EC 2.7.1.48
   H(+) + dADP + UMP(2-) ⇌ dATP + uridine  (intracellular)
   Genes: VC1038

56. dGTP:uridine 5'-phosphotransferase, EC 2.7.1.48
   2 H(+) + dGDP + UMP(2-) ⇌ uridine + dGTP(3-)  (intracellular)
   Genes: VC1038

57. dTTP:uridine 5'-phosphotransferase, EC 2.7.1.48
   2 H(+) + dTDP + UMP(2-) ⇌ uridine + dTTP(3-)  (intracellular)
   Genes: VC1038

58. deoxythymidine triphosphate:DNA deoxynucleotidyltransferase (DNA-directed), EC 2.7.7.7
   diphosphate(3-) + DNA ⇌ dTTP(3-) + DNA  (intracellular)
   Genes: VC0013 or VC0108 or VC0299 or VC0656 or VC0953 or VC1054 or VC1290 or VC2015 or VC2233 or VC2245 or VC2502

59. ATP:dTDP phosphotransferase, EC 2.7.4.6
   H(+) + dTDP + ATP ⇌ dTTP(3-) + ADP  (intracellular)
   Genes: VC0756

60. Uridine 5'-monophosphate phosphohydrolase, EC 3.1.3.1, 3.1.3.2, 3.1.3.25, 3.1.3.31, 3.1.3.5, 3.1.4.16
   H2O + UMP(2-) ⇌ uridine + phosphate  (intracellular)
   Genes: VC0531 or VC1978 or VC2174 or VCA0545

61. CTP diphosphohydrolase (diphosphate-forming), EC 3.6.1.-, 3.6.1.19, 3.6.1.8
   H2O + CTP(3-) ⇌ H(+) + diphosphate(3-) + CMP  (intracellular)
   Genes: VC2450

62. UDP-glucose glucophosphohydrolase, EC 3.6.1.45, 3.6.1.8, 3.6.1.9
   H2O + UDP-D-glucose(2-) ⇌ 2 H(+) + UMP(2-) + alpha-D-glucose 1-phosphate(2-)  (intracellular)
   Genes: VC2450

63. (S)-dihydroorotate:fumarate oxidoreductase, EC 1.3.98.1
   orotate + succinate(2-) ⇌ (S)-dihydroorotate + fumarate(2-)  (intracellular)
   Genes: VC1491

64. (S)-dihydroorotate amidohydrolase, EC 3.5.2.3
   H2O + (S)-dihydroorotate ⇌ H(+) + N-carbamoyl-L-aspartate(2-)  (intracellular)
   Genes: VCA0925

65. (S)-dihydroorotate:quinone oxidoreductase, EC 1.3.5.2
   orotate + a quinol ⇌ a quinone + (S)-dihydroorotate  (intracellular)
   Genes: VC1491

66. (S)-dihydroorotate:NAD+ oxidoreductase, EC 1.3.1.14, 1.3.3.2, 1.3.99.11
   H(+) + NADH(2-) + orotate ⇌ (S)-dihydroorotate + NAD(+)  (intracellular)
   Genes: VC1491

67. ATP:CDP phosphotransferase, EC 2.7.4.3, 2.7.4.6
   H(+) + CDP + ATP ⇌ CTP(3-) + ADP  (intracellular)
   Genes: VC0756

68. ATP:CMP phosphotransferase, EC 2.7.4.14, 2.7.4.25, 2.7.4.3
   CDP + ADP ⇌ ATP + CMP  (intracellular)
   Genes: VC1916

69. 2',3'-Cyclic UMP 3'-nucleotidohydrolase, EC 3.1.4.16
   H2O + 2',3'-cyclic UMP ⇌ H(+) + 3'-UMP  (intracellular)
   Genes: VC2416 or VC2562

70. 2',3'-Cyclic CMP 3'-nucleotidohydrolase, EC 3.1.4.16
   H2O + 2',3'-cyclic CMP ⇌ H(+) + 3'-CMP  (intracellular)
   Genes: VC2416 or VC2562

Genes: VC1255, VC1256, VC2258, VC1916, VC2389, VC2390, VC2510, VC2511, VCA0925, VC1491, VC0211, VC0647, VC0328, VC0329, VC2571, VC2709, VC0756, VC2448, VC2225, VC1038, VC0531, VC1978, VC2174, VCA0545, VC1034, VCA0134, VC1231, VC1182, VCA0511, VC0013, VC0108, VC0299, VC0656, VC0953, VC1054, VC1290, VC2015, VC2233, VC2245, VC2502, VCA0840, VC2016, VC1167, VC2347, VCA0053, VC2349, VC0675, VC1911, VC2450, VC0456, VC2416, VC2562